Path2Models BMID000000140862: Pentose phosphate pathway
Organism: Helicobacter pylori (strain B38)
21 reactions and 29 genes.
The model assigns no subsystems; reactions are grouped by the KEGG pathway of their KEGG reaction, so a group may be only a fragment of its pathway. Arrows are two-way because the pipeline did not curate directions.

1. D-fructose-1,6-bisphosphate D-glyceraldehyde-3-phosphate-lyase (glycerone-phosphate-forming), EC 4.1.2.13
   D-fructofuranose 1,6-bisphosphate(4-) <=> D-glyceraldehyde 3-phosphate + glycerone phosphate  (intracellular)
   Genes: HELPY_0180 or MetaCyc_GJAG_175_MONOMER

2. 2-dehydro-3-deoxy-D-gluconate-6-phosphate D-glyceraldehyde-3-phosphate-lyase, EC 4.1.2.-, 4.1.2.14
   pyruvate + D-glyceraldehyde 3-phosphate <=> 2-dehydro-3-deoxy-6-phosphonato-D-gluconate(3-)  (intracellular)
   Genes: HELPY_1068 or MetaCyc_GJAG_1053_MONOMER

3. 6-Phospho-D-gluconate hydro-lyase(2-dehydro-3-deoxy-6-phospho-D-gluconate-forming), EC 4.2.1.12
   H2O + 2-dehydro-3-deoxy-6-phosphonato-D-gluconate(3-) <=> 6-phosphonatooxy-D-gluconate  (intracellular)
   Genes: HELPY_1069 or MetaCyc_GJAG_1054_MONOMER

4. 6-Phospho-D-glucono-1,5-lactone lactonohydrolase, EC 3.1.1.31
   H2O + 6-O-phosphono-D-glucono-1,5-lactone <=> H(+) + 6-phosphonatooxy-D-gluconate  (intracellular)
   Genes: HELPY_1071 or MetaCyc_GJAG_1056_MONOMER

5. 6-phospho-D-gluconate:NADP+ 2-oxidoreductase (decarboxylating), EC 1.1.1.-, 1.1.1.44
   CO(2) + D-ribulose 5-phosphate(2-) + NADPH <=> 6-phosphonatooxy-D-gluconate + NADP(+)  (intracellular)

6. D-glucose-6-phosphate:NADP+ 1-oxidoreductase, EC 1.1.1.49
   H(+) + 6-O-phosphono-D-glucono-1,5-lactone + NADPH <=> NADP(+) + beta-D-glucose 6-phosphate(2-)  (intracellular)
   Genes: HELPY_1070 or MetaCyc_GJAG_1055_MONOMER

7. alpha-D-Glucose 6-phosphate ketol-isomerase, EC 5.1.3.15, 5.3.1.9
   alpha-D-glucose 6-phosphate(2-) <=> beta-D-glucose 6-phosphate(2-)  (intracellular)
   Genes: HELPY_1140

8. D-glyceraldehyde 3-phosphate:NADP+ oxidoreductase, EC 1.2.1.9
   H2O + NADP(+) + D-glyceraldehyde 3-phosphate <=> 2 H(+) + 3-phospho-D-glycerate + NADPH  (intracellular)
   Genes: MetaCyc_GJAG_1306_MONOMER

9. Sedoheptulose-7-phosphate:D-glyceraldehyde-3-phosphate glycolaldehyde transferase, EC 2.2.1.1
   sedoheptulose 7-phosphate(2-) + D-glyceraldehyde 3-phosphate <=> D-xylulose 5-phosphate(2-) + D-ribose 5-phosphate  (intracellular)
   Genes: HELPY_0365 or MetaCyc_GJAG_361_MONOMER

10. ATP:D-ribose-5-phosphate diphosphotransferase, EC 2.7.6.1
   H(+) + AMP + 5-phosphoribosyl diphosphate <=> ATP + D-ribose 5-phosphate  (intracellular)
   Genes: HELPY_0625 or MetaCyc_GJAG_615_MONOMER

11. D-Ribose 1,5-phosphomutase, EC 5.4.2.2, 5.4.2.7
   alpha-D-ribose 1-phosphate(2-) <=> D-ribose 5-phosphate  (intracellular)
   Genes: HELPY_1152 or HELPY_1252 or MetaCyc_GJAG_1133_MONOMER

12. D-ribose-5-phosphate aldose-ketose-isomerase, EC 5.3.1.20, 5.3.1.6
   D-ribulose 5-phosphate(2-) <=> D-ribose 5-phosphate  (intracellular)
   Genes: HELPY_0802 or MetaCyc_GJAG_787_MONOMER

13. D-Ribulose-5-phosphate 3-epimerase, EC 5.1.3.1
   D-xylulose 5-phosphate(2-) <=> D-ribulose 5-phosphate(2-)  (intracellular)
   Genes: HELPY_1536 or MetaCyc_GJAG_113_MONOMER or MetaCyc_GJAG_1516_MONOMER

14. D-Fructose 6-phosphate:D-glyceraldehyde-3-phosphate glycolaldehyde transferase, EC 2.2.1.1
   D-xylulose 5-phosphate(2-) + D-erythrose 4-phosphate(2-) <=> D-glyceraldehyde 3-phosphate + beta-D-fructofuranose 6-phosphate(2-)  (intracellular)
   Genes: HELPY_0365 or MetaCyc_GJAG_361_MONOMER

15. sedoheptulose-7-phosphate:D-glyceraldehyde-3-phosphate glyceronetransferase, EC 2.2.1.2
   D-erythrose 4-phosphate(2-) + beta-D-fructofuranose 6-phosphate(2-) <=> sedoheptulose 7-phosphate(2-) + D-glyceraldehyde 3-phosphate  (intracellular)
   Genes: HELPY_1468 or MetaCyc_GJAG_1449_MONOMER

16. 2-deoxy-D-ribose-5-phosphate acetaldehyde-lyase (D-glyceraldehyde-3-phosphate-forming), EC 4.1.2.4
   D-glyceraldehyde 3-phosphate + acetaldehyde <=> 2-deoxy-D-ribofuranose 5-phosphate(2-)  (intracellular)

17. 2-deoxy-D-ribose 1-phosphate 1,5-phosphomutase, EC 5.4.2.7
   2-deoxy-alpha-D-ribose 1-phosphate(2-) <=> 2-deoxy-D-ribofuranose 5-phosphate(2-)  (intracellular)
   Genes: HELPY_1152 or MetaCyc_GJAG_1133_MONOMER

18. D-Fructose-1,6-bisphosphate 1-phosphohydrolase, EC 3.1.3.11
   H2O + D-fructofuranose 1,6-bisphosphate(4-) <=> beta-D-fructofuranose 6-phosphate(2-) + phosphate  (intracellular)
   Genes: HELPY_1537 or MetaCyc_GJAG_1517_MONOMER

19. alpha-D-Glucose 6-phosphate ketol-isomerase, EC 5.3.1.9
   beta-D-fructofuranose 6-phosphate(2-) <=> alpha-D-glucose 6-phosphate(2-)  (intracellular)
   Genes: HELPY_1140 or MetaCyc_GJAG_1121_MONOMER

20. ATP:D-fructose-6-phosphate 1-phosphotransferase, EC 2.7.1.11
   H(+) + D-fructofuranose 1,6-bisphosphate(4-) + ADP <=> ATP + beta-D-fructofuranose 6-phosphate(2-)  (intracellular)
   Genes: HELPY_1537

21. ADP:D-fructose-6-phosphate 1-phosphotransferase, EC 2.7.1.146
   H(+) + AMP + D-fructofuranose 1,6-bisphosphate(4-) <=> ADP + beta-D-fructofuranose 6-phosphate(2-)  (intracellular)
   Genes: HELPY_1537